iML1515_TGECKO (SchubertP/DeleteriousGenes), a genome-scale metabolic model of Escherichia coli str. K-12 substr. MG1655: subsystems with one or two reactions

tRNA Charging
- ATP + L-Glutamate + TRNA (Glu) + 11.3292 Glutamate--tRNA ligase → AMP + L-Glutamyl-tRNA(Glu) + Diphosphate in the cytosol. Glutamyl-tRNA synthetase (EC 6.1.1.17, 6.1.1.24), encoded by gltX.